Generated by homology with MetaCyc database (JunGeng/Microbiota-D3): 5-aminoimidazole ribonucleotide biosynthesis I
Organism: Alistipes shahii WAL 8301
4 reactions and 4 genes.

- 5-phospho-beta-D-ribosylamine + ATP + glycine -> N1-(5-phospho-beta-D-ribosyl)glycinamide + ADP + H+ + phosphate in the system. phosphoribosylaminemdashglycine ligase;phosphoribosylglycinamidine synthetase;phosphoribosylglycinamide ligase (EC 6.3.4.13), encoded by purD or purN.
- N1-(5-phospho-beta-D-ribosyl)glycinamide + FORMYL-THF-GLU-N <-> N2-formyl-N1-(5-phospho-beta-D-ribosyl)glycinamide + H+ + H4PteGlun in the system. phosphoribosylglycinamide formyltransferase (EC 2.1.2.2), encoded by purN.
- 2-(formamido)-N1-(5-phospho-beta-D-ribosyl)acetamidine + ATP -> 5-amino-1-(5-phospho-beta-D-ribosyl)imidazole + ADP + H+ + phosphate in the system. phosphoribosylformylglycinamidine cyclo-ligase;phosphoribosylformylglycinamide cyclo-ligase;phosphoribosylaminoimidazole synthetase (EC 6.3.3.1), encoded by purN or purM.
- 5-phospho-beta-D-ribosylamine + L-glutamate + diphosphate <-> L-glutamine + 5-phospho-alpha-D-ribose 1-diphosphate + H2O in the system. amidophosphoribosyltransferase;phosphoribosylpyrophosphate amidotransferase (EC 2.4.2.14), encoded by purF.